"Galactose metabolism" in an organism or community that the file does not name
Subsystem of iCbes, Genome-scale metabolic model of Cladicellulosiruptor bescii (zhanglab/GEM-iCbes), a genome-scale metabolic model of an organism or community that the file does not name. It holds 13 reactions and 8 genes.

1. Galactosylglycerol galactohydrolase (R01104), EC 3.2.1.22
   H2O + 3-beta-D-Galactosyl-sn-glycerol <=> Glycerol + D-Galactose  (cytosol)
   Genes: Athe_0468 or Athe_1104

2. ATP:D-galactose 1-phosphotransferase (R01092), EC 2.7.1.6
   ATP + D-Galactose <=> ADP + H+ + D-Galactose 1-phosphate  (cytosol)
   Genes: Athe_0939

3. UTP:D-galactose-1-phosphate uridylyltransferase (R00502), EC 2.7.7.10, 2.7.7.64
   UTP + H+ + D-Galactose 1-phosphate <=> Diphosphate + UDP-alpha-D-galactose  (cytosol)
   Genes: Athe_0938

4. UDP-glucose 4-epimerase (R00291), EC 5.1.3.2
   UDP-alpha-D-galactose <=> UDP-glucose  (cytosol)
   Genes: Athe_1148 or Athe_0940

5. melibiose galactohydrolase (R01101), EC 3.2.1.22
   H2O + Melibiose <=> D-Glucose + D-Galactose  (cytosol)
   Genes: Athe_0468 or Athe_1104

6. sucrose glucohydrolase (R00801), EC 3.2.1.10, 3.2.1.20, 3.2.1.26, 3.2.1.48
   H2O + Sucrose <=> D-Glucose + D-Fructose  (cytosol)
   Genes: Athe_0165

7. Raffinose galactohydrolase (R01103), EC 3.2.1.22
   H2O + Raffinose <=> Sucrose + D-Galactose  (cytosol)
   Genes: Athe_0468 or Athe_1104

8. 3-O-alpha-D-Galactosyl-1D-myo-inositol galactohydrolase (R01194), EC 3.2.1.22
   H2O + alpha-D-Galactosyl-(1->3)-1D-myo-inositol <=> D-Galactose + myo-Inositol  (cytosol)
   Genes: Athe_0468 or Athe_1104

9. Epimelibiose galactohydrolase (R01329), EC 3.2.1.22
   H2O + Epimelibiose <=> D-Galactose + D-Mannose  (cytosol)
   Genes: Athe_0468 or Athe_1104

10. Melibiitol galactohydrolase (R02926), EC 3.2.1.22
   H2O + Melibiitol <=> D-Galactose + D-Sorbitol  (cytosol)
   Genes: Athe_0468 or Athe_1104

11. alpha-galactosidase (R03634), EC 3.2.1.22
   H2O + Stachyose <=> D-Galactose + Raffinose  (cytosol)
   Genes: Athe_0468 or Athe_1104

12. alpha-galactosidase (R05549), EC 3.2.1.22
   H2O + D-Gal alpha 1->6D-Gal alpha 1->6D-Glucose <=> D-Galactose + Melibiose  (cytosol)
   Genes: Athe_0468 or Athe_1104

13. N-acetyl-D-galactosamine 6-phosphate amidohydrolase (R05168), EC 3.5.1.25
   H2O + N-Acetyl-D-galactosamine 6-phosphate <=> Acetate + D-Galactosamine 6-phosphate  (cytosol)
   Genes: Athe_0096

Genes: Athe_1148, Athe_0940, Athe_0938, Athe_0165, Athe_0939, Athe_0468, Athe_1104, Athe_0096